One subsystem of ecModel_batch (SysBioChalmers/EnzymeConstrained_humanModels), a genome-scale metabolic model of Homo sapiens: 547 reactions and 5 genes (part 2 of 4).

142. (reversible) (No4)
   0.0095785 prot_O95573 [extracellular] + pmet_HMR_2957_REV [endoplasmic reticulum] -> AMP [endoplasmic reticulum] + PPi [endoplasmic reticulum] + stearoyl-CoA [endoplasmic reticulum]
   Genes: ACSL3

143. (reversible) (No5)
   0.0095785 prot_P33121 [extracellular] + pmet_HMR_2957_REV [endoplasmic reticulum] -> AMP [endoplasmic reticulum] + PPi [endoplasmic reticulum] + stearoyl-CoA [endoplasmic reticulum]
   Genes: ACSL1

144. (No2)
   0.00023148 prot_Q96GR2 [extracellular] + pmet_HMR_2957 [endoplasmic reticulum] -> ATP [endoplasmic reticulum] + CoA [endoplasmic reticulum] + stearate [endoplasmic reticulum]
   Genes: ACSBG1

145. (No3)
   0.01462 prot_P49753 [extracellular] + pmet_HMR_2957 [endoplasmic reticulum] -> ATP [endoplasmic reticulum] + CoA [endoplasmic reticulum] + stearate [endoplasmic reticulum]
   Genes: ACOT2

146. (No4)
   0.00023148 prot_O95573 [extracellular] + pmet_HMR_2957 [endoplasmic reticulum] -> ATP [endoplasmic reticulum] + CoA [endoplasmic reticulum] + stearate [endoplasmic reticulum]
   Genes: ACSL3

147. (No5)
   0.00023148 prot_P33121 [extracellular] + pmet_HMR_2957 [endoplasmic reticulum] -> ATP [endoplasmic reticulum] + CoA [endoplasmic reticulum] + stearate [endoplasmic reticulum]
   Genes: ACSL1

148. (arm)
   (9E)-octadecenoyl-CoA + AMP + PPi -> pmet_HMR_2961  (endoplasmic reticulum)
   Genes: ACSL4 or ACSBG1 or ACSL3 or ACSL1

149. (No1)
   0.00023148 prot_O60488 [extracellular] + pmet_HMR_2961 [endoplasmic reticulum] -> ATP [endoplasmic reticulum] + CoA [endoplasmic reticulum] + elaidate [endoplasmic reticulum]
   Genes: ACSL4

150. (reversible) (arm)
   ATP + CoA + elaidate -> pmet_HMR_2961_REV  (endoplasmic reticulum)
   Genes: ACSL4 or ACSBG1 or ACSL3 or ACSL1

151. (reversible) (No1)
   0.0095785 prot_O60488 [extracellular] + pmet_HMR_2961_REV [endoplasmic reticulum] -> (9E)-octadecenoyl-CoA [endoplasmic reticulum] + AMP [endoplasmic reticulum] + PPi [endoplasmic reticulum]
   Genes: ACSL4

152. (reversible) (No2)
   0.0095785 prot_Q96GR2 [extracellular] + pmet_HMR_2961_REV [endoplasmic reticulum] -> (9E)-octadecenoyl-CoA [endoplasmic reticulum] + AMP [endoplasmic reticulum] + PPi [endoplasmic reticulum]
   Genes: ACSBG1

153. (reversible) (No3)
   0.0095785 prot_O95573 [extracellular] + pmet_HMR_2961_REV [endoplasmic reticulum] -> (9E)-octadecenoyl-CoA [endoplasmic reticulum] + AMP [endoplasmic reticulum] + PPi [endoplasmic reticulum]
   Genes: ACSL3

154. (reversible) (No4)
   0.0095785 prot_P33121 [extracellular] + pmet_HMR_2961_REV [endoplasmic reticulum] -> (9E)-octadecenoyl-CoA [endoplasmic reticulum] + AMP [endoplasmic reticulum] + PPi [endoplasmic reticulum]
   Genes: ACSL1

155. (No2)
   0.00023148 prot_Q96GR2 [extracellular] + pmet_HMR_2961 [endoplasmic reticulum] -> ATP [endoplasmic reticulum] + CoA [endoplasmic reticulum] + elaidate [endoplasmic reticulum]
   Genes: ACSBG1

156. (No3)
   0.00023148 prot_O95573 [extracellular] + pmet_HMR_2961 [endoplasmic reticulum] -> ATP [endoplasmic reticulum] + CoA [endoplasmic reticulum] + elaidate [endoplasmic reticulum]
   Genes: ACSL3

157. (No4)
   0.00023148 prot_P33121 [extracellular] + pmet_HMR_2961 [endoplasmic reticulum] -> ATP [endoplasmic reticulum] + CoA [endoplasmic reticulum] + elaidate [endoplasmic reticulum]
   Genes: ACSL1

158. (arm)
   (13Z)-octadecenoic acid + ATP + CoA -> pmet_HMR_2962  (endoplasmic reticulum)
   Genes: ACSL4 or ACSBG1 or ACSL3 or ACSL1

159. (No1)
   0.0095785 prot_O60488 [extracellular] + pmet_HMR_2962 [endoplasmic reticulum] -> (13Z)-octadecenoyl-CoA [endoplasmic reticulum] + AMP [endoplasmic reticulum] + PPi [endoplasmic reticulum]
   Genes: ACSL4

160. (reversible) (arm)
   (13Z)-octadecenoyl-CoA + AMP + PPi -> pmet_HMR_2962_REV  (endoplasmic reticulum)
   Genes: ACSL4 or ACSBG1 or ACSL3 or ACSL1

161. (reversible) (No1)
   0.00023148 prot_O60488 [extracellular] + pmet_HMR_2962_REV [endoplasmic reticulum] -> (13Z)-octadecenoic acid [endoplasmic reticulum] + ATP [endoplasmic reticulum] + CoA [endoplasmic reticulum]
   Genes: ACSL4

162. (reversible) (No2)
   0.00023148 prot_Q96GR2 [extracellular] + pmet_HMR_2962_REV [endoplasmic reticulum] -> (13Z)-octadecenoic acid [endoplasmic reticulum] + ATP [endoplasmic reticulum] + CoA [endoplasmic reticulum]
   Genes: ACSBG1

163. (reversible) (No3)
   0.00023148 prot_O95573 [extracellular] + pmet_HMR_2962_REV [endoplasmic reticulum] -> (13Z)-octadecenoic acid [endoplasmic reticulum] + ATP [endoplasmic reticulum] + CoA [endoplasmic reticulum]
   Genes: ACSL3

164. (reversible) (No4)
   0.00023148 prot_P33121 [extracellular] + pmet_HMR_2962_REV [endoplasmic reticulum] -> (13Z)-octadecenoic acid [endoplasmic reticulum] + ATP [endoplasmic reticulum] + CoA [endoplasmic reticulum]
   Genes: ACSL1

165. (No2)
   0.0095785 prot_Q96GR2 [extracellular] + pmet_HMR_2962 [endoplasmic reticulum] -> (13Z)-octadecenoyl-CoA [endoplasmic reticulum] + AMP [endoplasmic reticulum] + PPi [endoplasmic reticulum]
   Genes: ACSBG1

166. (No3)
   0.0095785 prot_O95573 [extracellular] + pmet_HMR_2962 [endoplasmic reticulum] -> (13Z)-octadecenoyl-CoA [endoplasmic reticulum] + AMP [endoplasmic reticulum] + PPi [endoplasmic reticulum]
   Genes: ACSL3

167. (No4)
   0.0095785 prot_P33121 [extracellular] + pmet_HMR_2962 [endoplasmic reticulum] -> (13Z)-octadecenoyl-CoA [endoplasmic reticulum] + AMP [endoplasmic reticulum] + PPi [endoplasmic reticulum]
   Genes: ACSL1

168. (arm)
   AMP + cis-vaccenoyl-CoA + PPi -> pmet_HMR_2963  (endoplasmic reticulum)
   Genes: ACSL4 or ACSBG1 or ACSL3 or ACSL1

169. (No1)
   0.00023148 prot_O60488 [extracellular] + pmet_HMR_2963 [endoplasmic reticulum] -> ATP [endoplasmic reticulum] + cis-vaccenic acid [endoplasmic reticulum] + CoA [endoplasmic reticulum]
   Genes: ACSL4

170. (reversible) (arm)
   ATP + cis-vaccenic acid + CoA -> pmet_HMR_2963_REV  (endoplasmic reticulum)
   Genes: ACSL4 or ACSBG1 or ACSL3 or ACSL1

171. (reversible) (No1)
   0.0095785 prot_O60488 [extracellular] + pmet_HMR_2963_REV [endoplasmic reticulum] -> AMP [endoplasmic reticulum] + cis-vaccenoyl-CoA [endoplasmic reticulum] + PPi [endoplasmic reticulum]
   Genes: ACSL4

172. (reversible) (No2)
   0.0095785 prot_Q96GR2 [extracellular] + pmet_HMR_2963_REV [endoplasmic reticulum] -> AMP [endoplasmic reticulum] + cis-vaccenoyl-CoA [endoplasmic reticulum] + PPi [endoplasmic reticulum]
   Genes: ACSBG1

173. (reversible) (No3)
   0.0095785 prot_O95573 [extracellular] + pmet_HMR_2963_REV [endoplasmic reticulum] -> AMP [endoplasmic reticulum] + cis-vaccenoyl-CoA [endoplasmic reticulum] + PPi [endoplasmic reticulum]
   Genes: ACSL3

174. (reversible) (No4)
   0.0095785 prot_P33121 [extracellular] + pmet_HMR_2963_REV [endoplasmic reticulum] -> AMP [endoplasmic reticulum] + cis-vaccenoyl-CoA [endoplasmic reticulum] + PPi [endoplasmic reticulum]
   Genes: ACSL1

175. (No2)
   0.00023148 prot_Q96GR2 [extracellular] + pmet_HMR_2963 [endoplasmic reticulum] -> ATP [endoplasmic reticulum] + cis-vaccenic acid [endoplasmic reticulum] + CoA [endoplasmic reticulum]
   Genes: ACSBG1

176. (No3)
   0.00023148 prot_O95573 [extracellular] + pmet_HMR_2963 [endoplasmic reticulum] -> ATP [endoplasmic reticulum] + cis-vaccenic acid [endoplasmic reticulum] + CoA [endoplasmic reticulum]
   Genes: ACSL3

177. (No4)
   0.00023148 prot_P33121 [extracellular] + pmet_HMR_2963 [endoplasmic reticulum] -> ATP [endoplasmic reticulum] + cis-vaccenic acid [endoplasmic reticulum] + CoA [endoplasmic reticulum]
   Genes: ACSL1

178. (arm)
   (6Z,9Z)-octadecadienoic acid + ATP + CoA -> pmet_HMR_2964  (endoplasmic reticulum)
   Genes: ACSL4 or ACSBG1 or ACSL3 or ACSL1

179. (No1)
   0.0095785 prot_O60488 [extracellular] + pmet_HMR_2964 [endoplasmic reticulum] -> (6Z,9Z)-octadecadienoyl-CoA [endoplasmic reticulum] + AMP [endoplasmic reticulum] + PPi [endoplasmic reticulum]
   Genes: ACSL4

180. (reversible) (arm)
   (6Z,9Z)-octadecadienoyl-CoA + AMP + PPi -> pmet_HMR_2964_REV  (endoplasmic reticulum)
   Genes: ACSL4 or ACSBG1 or ACSL3 or ACSL1

181. (reversible) (No1)
   0.00023148 prot_O60488 [extracellular] + pmet_HMR_2964_REV [endoplasmic reticulum] -> (6Z,9Z)-octadecadienoic acid [endoplasmic reticulum] + ATP [endoplasmic reticulum] + CoA [endoplasmic reticulum]
   Genes: ACSL4

182. (reversible) (No2)
   0.00023148 prot_Q96GR2 [extracellular] + pmet_HMR_2964_REV [endoplasmic reticulum] -> (6Z,9Z)-octadecadienoic acid [endoplasmic reticulum] + ATP [endoplasmic reticulum] + CoA [endoplasmic reticulum]
   Genes: ACSBG1

183. (reversible) (No3)
   0.00023148 prot_O95573 [extracellular] + pmet_HMR_2964_REV [endoplasmic reticulum] -> (6Z,9Z)-octadecadienoic acid [endoplasmic reticulum] + ATP [endoplasmic reticulum] + CoA [endoplasmic reticulum]
   Genes: ACSL3

184. (reversible) (No4)
   0.00023148 prot_P33121 [extracellular] + pmet_HMR_2964_REV [endoplasmic reticulum] -> (6Z,9Z)-octadecadienoic acid [endoplasmic reticulum] + ATP [endoplasmic reticulum] + CoA [endoplasmic reticulum]
   Genes: ACSL1

185. (No2)
   0.0095785 prot_Q96GR2 [extracellular] + pmet_HMR_2964 [endoplasmic reticulum] -> (6Z,9Z)-octadecadienoyl-CoA [endoplasmic reticulum] + AMP [endoplasmic reticulum] + PPi [endoplasmic reticulum]
   Genes: ACSBG1

186. (No3)
   0.0095785 prot_O95573 [extracellular] + pmet_HMR_2964 [endoplasmic reticulum] -> (6Z,9Z)-octadecadienoyl-CoA [endoplasmic reticulum] + AMP [endoplasmic reticulum] + PPi [endoplasmic reticulum]
   Genes: ACSL3

187. (No4)
   0.0095785 prot_P33121 [extracellular] + pmet_HMR_2964 [endoplasmic reticulum] -> (6Z,9Z)-octadecadienoyl-CoA [endoplasmic reticulum] + AMP [endoplasmic reticulum] + PPi [endoplasmic reticulum]
   Genes: ACSL1

188. (arm)
   AMP + nonadecanoyl-CoA + PPi -> pmet_HMR_2965  (endoplasmic reticulum)
   Genes: ACSL4 or ACSBG1 or ACSL3 or ACSL1

189. (No1)
   0.00023148 prot_O60488 [extracellular] + pmet_HMR_2965 [endoplasmic reticulum] -> ATP [endoplasmic reticulum] + CoA [endoplasmic reticulum] + nonadecylic acid [endoplasmic reticulum]
   Genes: ACSL4

190. (reversible) (arm)
   ATP + CoA + nonadecylic acid -> pmet_HMR_2965_REV  (endoplasmic reticulum)
   Genes: ACSL4 or ACSBG1 or ACSL3 or ACSL1

191. (reversible) (No1)
   0.0095785 prot_O60488 [extracellular] + pmet_HMR_2965_REV [endoplasmic reticulum] -> AMP [endoplasmic reticulum] + nonadecanoyl-CoA [endoplasmic reticulum] + PPi [endoplasmic reticulum]
   Genes: ACSL4

192. (reversible) (No2)
   0.0095785 prot_Q96GR2 [extracellular] + pmet_HMR_2965_REV [endoplasmic reticulum] -> AMP [endoplasmic reticulum] + nonadecanoyl-CoA [endoplasmic reticulum] + PPi [endoplasmic reticulum]
   Genes: ACSBG1

193. (reversible) (No3)
   0.0095785 prot_O95573 [extracellular] + pmet_HMR_2965_REV [endoplasmic reticulum] -> AMP [endoplasmic reticulum] + nonadecanoyl-CoA [endoplasmic reticulum] + PPi [endoplasmic reticulum]
   Genes: ACSL3

194. (reversible) (No4)
   0.0095785 prot_P33121 [extracellular] + pmet_HMR_2965_REV [endoplasmic reticulum] -> AMP [endoplasmic reticulum] + nonadecanoyl-CoA [endoplasmic reticulum] + PPi [endoplasmic reticulum]
   Genes: ACSL1

195. (No2)
   0.00023148 prot_Q96GR2 [extracellular] + pmet_HMR_2965 [endoplasmic reticulum] -> ATP [endoplasmic reticulum] + CoA [endoplasmic reticulum] + nonadecylic acid [endoplasmic reticulum]
   Genes: ACSBG1

196. (No3)
   0.00023148 prot_O95573 [extracellular] + pmet_HMR_2965 [endoplasmic reticulum] -> ATP [endoplasmic reticulum] + CoA [endoplasmic reticulum] + nonadecylic acid [endoplasmic reticulum]
   Genes: ACSL3

197. (No4)
   0.00023148 prot_P33121 [extracellular] + pmet_HMR_2965 [endoplasmic reticulum] -> ATP [endoplasmic reticulum] + CoA [endoplasmic reticulum] + nonadecylic acid [endoplasmic reticulum]
   Genes: ACSL1

198. (arm)
   AMP + eicosanoyl-CoA + PPi -> pmet_HMR_2966  (endoplasmic reticulum)
   Genes: ACSL4 or ACSBG1 or ACSL3 or ACSL1

199. (No1)
   0.00023148 prot_O60488 [extracellular] + pmet_HMR_2966 [endoplasmic reticulum] -> ATP [endoplasmic reticulum] + CoA [endoplasmic reticulum] + eicosanoate [endoplasmic reticulum]
   Genes: ACSL4

200. (reversible) (arm)
   ATP + CoA + eicosanoate -> pmet_HMR_2966_REV  (endoplasmic reticulum)
   Genes: ACSL4 or ACSBG1 or ACSL3 or ACSL1

201. (reversible) (No1)
   0.0095785 prot_O60488 [extracellular] + pmet_HMR_2966_REV [endoplasmic reticulum] -> AMP [endoplasmic reticulum] + eicosanoyl-CoA [endoplasmic reticulum] + PPi [endoplasmic reticulum]
   Genes: ACSL4

202. (reversible) (No2)
   0.0095785 prot_Q96GR2 [extracellular] + pmet_HMR_2966_REV [endoplasmic reticulum] -> AMP [endoplasmic reticulum] + eicosanoyl-CoA [endoplasmic reticulum] + PPi [endoplasmic reticulum]
   Genes: ACSBG1

203. (reversible) (No3)
   0.0095785 prot_O95573 [extracellular] + pmet_HMR_2966_REV [endoplasmic reticulum] -> AMP [endoplasmic reticulum] + eicosanoyl-CoA [endoplasmic reticulum] + PPi [endoplasmic reticulum]
   Genes: ACSL3

204. (reversible) (No4)
   0.0095785 prot_P33121 [extracellular] + pmet_HMR_2966_REV [endoplasmic reticulum] -> AMP [endoplasmic reticulum] + eicosanoyl-CoA [endoplasmic reticulum] + PPi [endoplasmic reticulum]
   Genes: ACSL1

205. (No2)
   0.00023148 prot_Q96GR2 [extracellular] + pmet_HMR_2966 [endoplasmic reticulum] -> ATP [endoplasmic reticulum] + CoA [endoplasmic reticulum] + eicosanoate [endoplasmic reticulum]
   Genes: ACSBG1

206. (No3)
   0.00023148 prot_O95573 [extracellular] + pmet_HMR_2966 [endoplasmic reticulum] -> ATP [endoplasmic reticulum] + CoA [endoplasmic reticulum] + eicosanoate [endoplasmic reticulum]
   Genes: ACSL3

207. (No4)
   0.00023148 prot_P33121 [extracellular] + pmet_HMR_2966 [endoplasmic reticulum] -> ATP [endoplasmic reticulum] + CoA [endoplasmic reticulum] + eicosanoate [endoplasmic reticulum]
   Genes: ACSL1

208. (arm)
   (11Z)-eicosenoyl-CoA + AMP + PPi -> pmet_HMR_2967  (endoplasmic reticulum)
   Genes: ACSL4 or ACSBG1 or ACSL3 or ACSL1

209. (No1)
   0.00023148 prot_O60488 [extracellular] + pmet_HMR_2967 [endoplasmic reticulum] -> ATP [endoplasmic reticulum] + cis-gondoic acid [endoplasmic reticulum] + CoA [endoplasmic reticulum]
   Genes: ACSL4

210. (reversible) (arm)
   ATP + cis-gondoic acid + CoA -> pmet_HMR_2967_REV  (endoplasmic reticulum)
   Genes: ACSL4 or ACSBG1 or ACSL3 or ACSL1

211. (reversible) (No1)
   0.0095785 prot_O60488 [extracellular] + pmet_HMR_2967_REV [endoplasmic reticulum] -> (11Z)-eicosenoyl-CoA [endoplasmic reticulum] + AMP [endoplasmic reticulum] + PPi [endoplasmic reticulum]
   Genes: ACSL4

212. (reversible) (No2)
   0.0095785 prot_Q96GR2 [extracellular] + pmet_HMR_2967_REV [endoplasmic reticulum] -> (11Z)-eicosenoyl-CoA [endoplasmic reticulum] + AMP [endoplasmic reticulum] + PPi [endoplasmic reticulum]
   Genes: ACSBG1

213. (reversible) (No3)
   0.0095785 prot_O95573 [extracellular] + pmet_HMR_2967_REV [endoplasmic reticulum] -> (11Z)-eicosenoyl-CoA [endoplasmic reticulum] + AMP [endoplasmic reticulum] + PPi [endoplasmic reticulum]
   Genes: ACSL3

214. (reversible) (No4)
   0.0095785 prot_P33121 [extracellular] + pmet_HMR_2967_REV [endoplasmic reticulum] -> (11Z)-eicosenoyl-CoA [endoplasmic reticulum] + AMP [endoplasmic reticulum] + PPi [endoplasmic reticulum]
   Genes: ACSL1

215. (No2)
   0.00023148 prot_Q96GR2 [extracellular] + pmet_HMR_2967 [endoplasmic reticulum] -> ATP [endoplasmic reticulum] + cis-gondoic acid [endoplasmic reticulum] + CoA [endoplasmic reticulum]
   Genes: ACSBG1

216. (No3)
   0.00023148 prot_O95573 [extracellular] + pmet_HMR_2967 [endoplasmic reticulum] -> ATP [endoplasmic reticulum] + cis-gondoic acid [endoplasmic reticulum] + CoA [endoplasmic reticulum]
   Genes: ACSL3

217. (No4)
   0.00023148 prot_P33121 [extracellular] + pmet_HMR_2967 [endoplasmic reticulum] -> ATP [endoplasmic reticulum] + cis-gondoic acid [endoplasmic reticulum] + CoA [endoplasmic reticulum]
   Genes: ACSL1

218. (arm)
   (13Z)-eicosenoic acid + ATP + CoA -> pmet_HMR_2968  (endoplasmic reticulum)
   Genes: ACSL4 or ACSBG1 or ACSL3 or ACSL1

219. (No1)
   0.0095785 prot_O60488 [extracellular] + pmet_HMR_2968 [endoplasmic reticulum] -> (13Z)-eicosenoyl-CoA [endoplasmic reticulum] + AMP [endoplasmic reticulum] + PPi [endoplasmic reticulum]
   Genes: ACSL4

220. (reversible) (arm)
   (13Z)-eicosenoyl-CoA + AMP + PPi -> pmet_HMR_2968_REV  (endoplasmic reticulum)
   Genes: ACSL4 or ACSBG1 or ACSL3 or ACSL1

221. (reversible) (No1)
   0.00023148 prot_O60488 [extracellular] + pmet_HMR_2968_REV [endoplasmic reticulum] -> (13Z)-eicosenoic acid [endoplasmic reticulum] + ATP [endoplasmic reticulum] + CoA [endoplasmic reticulum]
   Genes: ACSL4

222. (reversible) (No2)
   0.00023148 prot_Q96GR2 [extracellular] + pmet_HMR_2968_REV [endoplasmic reticulum] -> (13Z)-eicosenoic acid [endoplasmic reticulum] + ATP [endoplasmic reticulum] + CoA [endoplasmic reticulum]
   Genes: ACSBG1

223. (reversible) (No3)
   0.00023148 prot_O95573 [extracellular] + pmet_HMR_2968_REV [endoplasmic reticulum] -> (13Z)-eicosenoic acid [endoplasmic reticulum] + ATP [endoplasmic reticulum] + CoA [endoplasmic reticulum]
   Genes: ACSL3

224. (reversible) (No4)
   0.00023148 prot_P33121 [extracellular] + pmet_HMR_2968_REV [endoplasmic reticulum] -> (13Z)-eicosenoic acid [endoplasmic reticulum] + ATP [endoplasmic reticulum] + CoA [endoplasmic reticulum]
   Genes: ACSL1

225. (No2)
   0.0095785 prot_Q96GR2 [extracellular] + pmet_HMR_2968 [endoplasmic reticulum] -> (13Z)-eicosenoyl-CoA [endoplasmic reticulum] + AMP [endoplasmic reticulum] + PPi [endoplasmic reticulum]
   Genes: ACSBG1

226. (No3)
   0.0095785 prot_O95573 [extracellular] + pmet_HMR_2968 [endoplasmic reticulum] -> (13Z)-eicosenoyl-CoA [endoplasmic reticulum] + AMP [endoplasmic reticulum] + PPi [endoplasmic reticulum]
   Genes: ACSL3

227. (No4)
   0.0095785 prot_P33121 [extracellular] + pmet_HMR_2968 [endoplasmic reticulum] -> (13Z)-eicosenoyl-CoA [endoplasmic reticulum] + AMP [endoplasmic reticulum] + PPi [endoplasmic reticulum]
   Genes: ACSL1

228. (arm)
   9-eicosenoic acid + ATP + CoA -> pmet_HMR_2969  (endoplasmic reticulum)
   Genes: ACSL4 or ACSBG1 or ACSL3 or ACSL1

229. (No1)
   0.0095785 prot_O60488 [extracellular] + pmet_HMR_2969 [endoplasmic reticulum] -> 9-eicosenoyl-CoA [endoplasmic reticulum] + AMP [endoplasmic reticulum] + PPi [endoplasmic reticulum]
   Genes: ACSL4

230. (reversible) (arm)
   9-eicosenoyl-CoA + AMP + PPi -> pmet_HMR_2969_REV  (endoplasmic reticulum)
   Genes: ACSL4 or ACSBG1 or ACSL3 or ACSL1

231. (reversible) (No1)
   0.00023148 prot_O60488 [extracellular] + pmet_HMR_2969_REV [endoplasmic reticulum] -> 9-eicosenoic acid [endoplasmic reticulum] + ATP [endoplasmic reticulum] + CoA [endoplasmic reticulum]
   Genes: ACSL4

232. (reversible) (No2)
   0.00023148 prot_Q96GR2 [extracellular] + pmet_HMR_2969_REV [endoplasmic reticulum] -> 9-eicosenoic acid [endoplasmic reticulum] + ATP [endoplasmic reticulum] + CoA [endoplasmic reticulum]
   Genes: ACSBG1

233. (reversible) (No3)
   0.00023148 prot_O95573 [extracellular] + pmet_HMR_2969_REV [endoplasmic reticulum] -> 9-eicosenoic acid [endoplasmic reticulum] + ATP [endoplasmic reticulum] + CoA [endoplasmic reticulum]
   Genes: ACSL3

234. (reversible) (No4)
   0.00023148 prot_P33121 [extracellular] + pmet_HMR_2969_REV [endoplasmic reticulum] -> 9-eicosenoic acid [endoplasmic reticulum] + ATP [endoplasmic reticulum] + CoA [endoplasmic reticulum]
   Genes: ACSL1

235. (No2)
   0.0095785 prot_Q96GR2 [extracellular] + pmet_HMR_2969 [endoplasmic reticulum] -> 9-eicosenoyl-CoA [endoplasmic reticulum] + AMP [endoplasmic reticulum] + PPi [endoplasmic reticulum]
   Genes: ACSBG1

236. (No3)
   0.0095785 prot_O95573 [extracellular] + pmet_HMR_2969 [endoplasmic reticulum] -> 9-eicosenoyl-CoA [endoplasmic reticulum] + AMP [endoplasmic reticulum] + PPi [endoplasmic reticulum]
   Genes: ACSL3

237. (No4)
   0.0095785 prot_P33121 [extracellular] + pmet_HMR_2969 [endoplasmic reticulum] -> 9-eicosenoyl-CoA [endoplasmic reticulum] + AMP [endoplasmic reticulum] + PPi [endoplasmic reticulum]
   Genes: ACSL1

238. (arm)
   (8Z,11Z)-eicosadienoyl-CoA + AMP + PPi -> pmet_HMR_2970  (endoplasmic reticulum)
   Genes: ACSL4 or ACSBG1 or ACSL3 or ACSL1

239. (No1)
   0.00023148 prot_O60488 [extracellular] + pmet_HMR_2970 [endoplasmic reticulum] -> 8,11-eicosadienoic acid [endoplasmic reticulum] + ATP [endoplasmic reticulum] + CoA [endoplasmic reticulum]
   Genes: ACSL4

240. (reversible) (arm)
   8,11-eicosadienoic acid + ATP + CoA -> pmet_HMR_2970_REV  (endoplasmic reticulum)
   Genes: ACSL4 or ACSBG1 or ACSL3 or ACSL1

241. (reversible) (No1)
   0.0095785 prot_O60488 [extracellular] + pmet_HMR_2970_REV [endoplasmic reticulum] -> (8Z,11Z)-eicosadienoyl-CoA [endoplasmic reticulum] + AMP [endoplasmic reticulum] + PPi [endoplasmic reticulum]
   Genes: ACSL4

242. (reversible) (No2)
   0.0095785 prot_Q96GR2 [extracellular] + pmet_HMR_2970_REV [endoplasmic reticulum] -> (8Z,11Z)-eicosadienoyl-CoA [endoplasmic reticulum] + AMP [endoplasmic reticulum] + PPi [endoplasmic reticulum]
   Genes: ACSBG1

243. (reversible) (No3)
   0.0095785 prot_O95573 [extracellular] + pmet_HMR_2970_REV [endoplasmic reticulum] -> (8Z,11Z)-eicosadienoyl-CoA [endoplasmic reticulum] + AMP [endoplasmic reticulum] + PPi [endoplasmic reticulum]
   Genes: ACSL3

244. (reversible) (No4)
   0.0095785 prot_P33121 [extracellular] + pmet_HMR_2970_REV [endoplasmic reticulum] -> (8Z,11Z)-eicosadienoyl-CoA [endoplasmic reticulum] + AMP [endoplasmic reticulum] + PPi [endoplasmic reticulum]
   Genes: ACSL1

245. (No2)
   0.00023148 prot_Q96GR2 [extracellular] + pmet_HMR_2970 [endoplasmic reticulum] -> 8,11-eicosadienoic acid [endoplasmic reticulum] + ATP [endoplasmic reticulum] + CoA [endoplasmic reticulum]
   Genes: ACSBG1

246. (No3)
   0.00023148 prot_O95573 [extracellular] + pmet_HMR_2970 [endoplasmic reticulum] -> 8,11-eicosadienoic acid [endoplasmic reticulum] + ATP [endoplasmic reticulum] + CoA [endoplasmic reticulum]
   Genes: ACSL3

247. (No4)
   0.00023148 prot_P33121 [extracellular] + pmet_HMR_2970 [endoplasmic reticulum] -> 8,11-eicosadienoic acid [endoplasmic reticulum] + ATP [endoplasmic reticulum] + CoA [endoplasmic reticulum]
   Genes: ACSL1

248. (arm)
   (5Z,8Z,11Z)-eicosatrienoyl-CoA + AMP + H+ + PPi -> pmet_HMR_2971  (endoplasmic reticulum)
   Genes: ACSL4 or ACSBG1 or ACSL3 or ACSL1

249. (No1)
   0.00023148 prot_O60488 [extracellular] + pmet_HMR_2971 [endoplasmic reticulum] -> ATP [endoplasmic reticulum] + CoA [endoplasmic reticulum] + mead acid [endoplasmic reticulum]
   Genes: ACSL4

250. (reversible) (arm)
   ATP + CoA + mead acid -> pmet_HMR_2971_REV  (endoplasmic reticulum)
   Genes: ACSL4 or ACSBG1 or ACSL3 or ACSL1

251. (reversible) (No1)
   0.0095785 prot_O60488 [extracellular] + pmet_HMR_2971_REV [endoplasmic reticulum] -> (5Z,8Z,11Z)-eicosatrienoyl-CoA [endoplasmic reticulum] + AMP [endoplasmic reticulum] + H+ [endoplasmic reticulum] + PPi [endoplasmic reticulum]
   Genes: ACSL4

252. (reversible) (No2)
   0.0095785 prot_Q96GR2 [extracellular] + pmet_HMR_2971_REV [endoplasmic reticulum] -> (5Z,8Z,11Z)-eicosatrienoyl-CoA [endoplasmic reticulum] + AMP [endoplasmic reticulum] + H+ [endoplasmic reticulum] + PPi [endoplasmic reticulum]
   Genes: ACSBG1

253. (reversible) (No3)
   0.0095785 prot_O95573 [extracellular] + pmet_HMR_2971_REV [endoplasmic reticulum] -> (5Z,8Z,11Z)-eicosatrienoyl-CoA [endoplasmic reticulum] + AMP [endoplasmic reticulum] + H+ [endoplasmic reticulum] + PPi [endoplasmic reticulum]
   Genes: ACSL3

254. (reversible) (No4)
   0.0095785 prot_P33121 [extracellular] + pmet_HMR_2971_REV [endoplasmic reticulum] -> (5Z,8Z,11Z)-eicosatrienoyl-CoA [endoplasmic reticulum] + AMP [endoplasmic reticulum] + H+ [endoplasmic reticulum] + PPi [endoplasmic reticulum]
   Genes: ACSL1

255. (No2)
   0.00023148 prot_Q96GR2 [extracellular] + pmet_HMR_2971 [endoplasmic reticulum] -> ATP [endoplasmic reticulum] + CoA [endoplasmic reticulum] + mead acid [endoplasmic reticulum]
   Genes: ACSBG1

256. (No3)
   0.00023148 prot_O95573 [extracellular] + pmet_HMR_2971 [endoplasmic reticulum] -> ATP [endoplasmic reticulum] + CoA [endoplasmic reticulum] + mead acid [endoplasmic reticulum]
   Genes: ACSL3

257. (No4)
   0.00023148 prot_P33121 [extracellular] + pmet_HMR_2971 [endoplasmic reticulum] -> ATP [endoplasmic reticulum] + CoA [endoplasmic reticulum] + mead acid [endoplasmic reticulum]
   Genes: ACSL1

258. (arm)
   AMP + heneicosanoyl-CoA + PPi -> pmet_HMR_2972  (endoplasmic reticulum)
   Genes: ACSL4 or ACSBG1 or ACSL3 or ACSL1

259. (No1)
   0.00023148 prot_O60488 [extracellular] + pmet_HMR_2972 [endoplasmic reticulum] -> ATP [endoplasmic reticulum] + CoA [endoplasmic reticulum] + henicosanoic acid [endoplasmic reticulum]
   Genes: ACSL4

260. (reversible) (arm)
   ATP + CoA + henicosanoic acid -> pmet_HMR_2972_REV  (endoplasmic reticulum)
   Genes: ACSL4 or ACSBG1 or ACSL3 or ACSL1

261. (reversible) (No1)
   0.0095785 prot_O60488 [extracellular] + pmet_HMR_2972_REV [endoplasmic reticulum] -> AMP [endoplasmic reticulum] + heneicosanoyl-CoA [endoplasmic reticulum] + PPi [endoplasmic reticulum]
   Genes: ACSL4

262. (reversible) (No2)
   0.0095785 prot_Q96GR2 [extracellular] + pmet_HMR_2972_REV [endoplasmic reticulum] -> AMP [endoplasmic reticulum] + heneicosanoyl-CoA [endoplasmic reticulum] + PPi [endoplasmic reticulum]
   Genes: ACSBG1

263. (reversible) (No3)
   0.0095785 prot_O95573 [extracellular] + pmet_HMR_2972_REV [endoplasmic reticulum] -> AMP [endoplasmic reticulum] + heneicosanoyl-CoA [endoplasmic reticulum] + PPi [endoplasmic reticulum]
   Genes: ACSL3

264. (reversible) (No4)
   0.0095785 prot_P33121 [extracellular] + pmet_HMR_2972_REV [endoplasmic reticulum] -> AMP [endoplasmic reticulum] + heneicosanoyl-CoA [endoplasmic reticulum] + PPi [endoplasmic reticulum]
   Genes: ACSL1

265. (No2)
   0.00023148 prot_Q96GR2 [extracellular] + pmet_HMR_2972 [endoplasmic reticulum] -> ATP [endoplasmic reticulum] + CoA [endoplasmic reticulum] + henicosanoic acid [endoplasmic reticulum]
   Genes: ACSBG1

266. (No3)
   0.00023148 prot_O95573 [extracellular] + pmet_HMR_2972 [endoplasmic reticulum] -> ATP [endoplasmic reticulum] + CoA [endoplasmic reticulum] + henicosanoic acid [endoplasmic reticulum]
   Genes: ACSL3

267. (No4)
   0.00023148 prot_P33121 [extracellular] + pmet_HMR_2972 [endoplasmic reticulum] -> ATP [endoplasmic reticulum] + CoA [endoplasmic reticulum] + henicosanoic acid [endoplasmic reticulum]
   Genes: ACSL1

268. (arm)
   AMP + docosanoyl-CoA + PPi -> pmet_HMR_2973  (endoplasmic reticulum)
   Genes: ACSL4 or ACSBG1 or ACSL3 or ACSL1

269. (No1)
   0.00023148 prot_O60488 [extracellular] + pmet_HMR_2973 [endoplasmic reticulum] -> ATP [endoplasmic reticulum] + behenic acid [endoplasmic reticulum] + CoA [endoplasmic reticulum]
   Genes: ACSL4

270. (reversible) (arm)
   ATP + behenic acid + CoA -> pmet_HMR_2973_REV  (endoplasmic reticulum)
   Genes: ACSL4 or ACSBG1 or ACSL3 or ACSL1

271. (reversible) (No1)
   0.0095785 prot_O60488 [extracellular] + pmet_HMR_2973_REV [endoplasmic reticulum] -> AMP [endoplasmic reticulum] + docosanoyl-CoA [endoplasmic reticulum] + PPi [endoplasmic reticulum]
   Genes: ACSL4

272. (reversible) (No2)
   0.0095785 prot_Q96GR2 [extracellular] + pmet_HMR_2973_REV [endoplasmic reticulum] -> AMP [endoplasmic reticulum] + docosanoyl-CoA [endoplasmic reticulum] + PPi [endoplasmic reticulum]
   Genes: ACSBG1

273. (reversible) (No3)
   0.0095785 prot_O95573 [extracellular] + pmet_HMR_2973_REV [endoplasmic reticulum] -> AMP [endoplasmic reticulum] + docosanoyl-CoA [endoplasmic reticulum] + PPi [endoplasmic reticulum]
   Genes: ACSL3

274. (reversible) (No4)
   0.0095785 prot_P33121 [extracellular] + pmet_HMR_2973_REV [endoplasmic reticulum] -> AMP [endoplasmic reticulum] + docosanoyl-CoA [endoplasmic reticulum] + PPi [endoplasmic reticulum]
   Genes: ACSL1

275. (No2)
   0.00023148 prot_Q96GR2 [extracellular] + pmet_HMR_2973 [endoplasmic reticulum] -> ATP [endoplasmic reticulum] + behenic acid [endoplasmic reticulum] + CoA [endoplasmic reticulum]
   Genes: ACSBG1

276. (No3)
   0.00023148 prot_O95573 [extracellular] + pmet_HMR_2973 [endoplasmic reticulum] -> ATP [endoplasmic reticulum] + behenic acid [endoplasmic reticulum] + CoA [endoplasmic reticulum]
   Genes: ACSL3

277. (No4)
   0.00023148 prot_P33121 [extracellular] + pmet_HMR_2973 [endoplasmic reticulum] -> ATP [endoplasmic reticulum] + behenic acid [endoplasmic reticulum] + CoA [endoplasmic reticulum]
   Genes: ACSL1

278. (arm)
   (13Z)-docosenoyl-CoA + AMP + PPi -> pmet_HMR_2974  (endoplasmic reticulum)
   Genes: ACSL4 or ACSBG1 or ACSL3 or ACSL1

279. (No1)
   0.00023148 prot_O60488 [extracellular] + pmet_HMR_2974 [endoplasmic reticulum] -> ATP [endoplasmic reticulum] + cis-erucic acid [endoplasmic reticulum] + CoA [endoplasmic reticulum]
   Genes: ACSL4

Subsystem: Fatty acid activation (endoplasmic reticular)